Path2Models BMID000000140881: Biosynthesis of ansamycins
Organism: Ilyobacter polytropus (strain DSM 2926 / CuHBu1)
1 reaction and 3 genes.
The model assigns no subsystems; reactions are grouped by the KEGG pathway of their KEGG reaction, so a group may be only a fragment of its pathway. Arrows are two-way because the pipeline did not curate directions.

- sedoheptulose 7-phosphate(2-) + 1-deoxy-1-imino-D-erythrose 4-phosphate <=> 3-amino-3-deoxy-D-fructose 6-phosphate + D-ribose 5-phosphate in the intracellular. sedoheptulose-7-phosphate:D-glyceraldehyde-3-phosphate glycolaldehydetransferase (EC 2.2.1.-, 2.2.1.1), encoded by Ilyop_1125 or Ilyop_1483 or Ilyop_1484. KEGG R06590.